Cysteine and methionine metabolism in Peptoniphilus lacrimalis (metagenomic species pangenome msp_1057c)
Subsystem of Gut microbiome atlas model msp_1057c, a genome-scale metabolic model of Peptoniphilus lacrimalis (metagenomic species pangenome msp_1057c). It holds 23 reactions.
The model file names no subsystems; reactions are grouped by the subsystem or pathway that their identifiers have in BiGG, VMH, KEGG or MetaCyc, so a group may be only a fragment of its pathway.

- Acetyl-CoA + L-Serine → CoA + O-Acetyl-L-serine in the cytosol. serine O-acetyltransferase (EC 2.3.1.30), no gene assigned.
- H2S + O-Acetyl-L-serine → Acetate + H+ + L-Cysteine in the cytosol. O3-Acetyl-L-serine acetate-lyase (adding hydrogen sulfide) (EC 2.5.1.47, 2.5.1.65, 4.2.99.8), no gene assigned.
- L-Cysteine + O-Acetyl-L-homoserine ⇌ Acetate + Cystathionine in the cytosol. O-Acetyl-L-homoserine succinate-lyase (adding cysteine) (EC 2.5.1.49, 4.2.99.9), no gene assigned.
- H2O + L-Cysteine → NH3 + Pyruvate + H2S in the cytosol. L-Cysteine L-homocysteine-lyase (deaminating) (EC 4.1.99.1, 4.4.1.1, 4.4.1.8), no gene assigned.
- H2O + L-Cystine ⇌ NH3 + Pyruvate + Thiocysteine in the cytosol. L-Cystine Lysteine-lyase (deaminating) (EC 4.4.1.1, 4.4.1.8), no gene assigned.
- H2S + O-Acetyl-L-homoserine → Acetate + H+ + Homocysteine in the cytosol. O-Acetyl-L-homoserine acetate-lyase (adding methanethiol) (EC 2.5.1.49, 4.2.99.8, 4.2.99.10), no gene assigned.
- 5-Methyltetrahydropteroyltri-L-glutamate + Homocysteine → L-Methionine + Tetrahydropteroyltri-L-glutamate in the cytosol. 5-Methyltetrahydropteroyltri-L-glutamate:L-homocysteine (EC 2.1.1.14), no gene assigned.
- H2O + ATP + L-Methionine ⇌ Phosphate + PPi + S-Adenosyl-L-methionine in the cytosol. ATP:L-methione S-adenosyltransferase (EC 2.5.1.6), no gene assigned.
- S-Adenosyl-L-methionine + DNA cytosine → S-Adenosyl-homocysteine + H+ + DNA 5-methylcytosine in the cytosol. S-Adenosyl-L-methionine:DNA (cytosine-5-)-methyltransferase (EC 2.1.1.37), no gene assigned.
- H2O + S-Adenosyl-homocysteine ⇌ Adenine + S-Ribosylhomocysteine in the cytosol. S-Adenosyl-L-homocysteine homocysteinylribohydrolase (EC 3.2.2.9), no gene assigned.
- H2O + 5-Methylthioadenosine ⇌ Adenine + 5-Methylthio-D-ribose in the cytosol. Methylthioadenosine methylthioribohydrolase (EC 3.2.2.16, 3.2.2.9), no gene assigned.
- H2O + L-Methionine ⇌ NH3 + 2-Oxobutyrate + MTTL in the cytosol. L-Methionine methanethiol-lyase (deaminating) (EC 4.4.1.11), no gene assigned.
- H2S + O-Succinyl-L-homoserine → Succinate + H+ + Homocysteine in the cytosol. O-Succinyl-L-homoserine succinate-lyase (adding cysteine) (EC 2.5.1.48, 4.2.99.9, 2.5.1.-), no gene assigned.
- O2 + L-Cysteine → H+ + 3-Sulfinoalanine in the cytosol. L-Cysteine:oxygen oxidoreductase (EC 1.13.11.20), no gene assigned.
- 2-Oxoglutarate + L-Cysteine ⇌ L-Glutamate + Mercaptopyruvate in the cytosol. L-Cysteine:2-oxoglutarate aminotransferase (EC 2.6.1.3, 2.6.1.1), no gene assigned.
- 2-Oxoglutarate + L-Cysteate ⇌ L-Glutamate + 3-Sulfopyruvate in the cytosol. L-Cysteate:2-oxoglutarate aminotransferase (EC 2.6.1.1), no gene assigned.
- L-Glutamate + 3-Sulfinopyruvate → 2-Oxoglutarate + 3-Sulfinoalanine in the cytosol. 3-Sulfino-L-alanine:2-oxoglutarate aminotransferase (EC 2.6.1.1), no gene assigned.
- NADH + H+ + Mercaptopyruvate → NAD + 3-Mercaptolactate in the cytosol. 3-Mercaptolactate:NAD+ oxidoreductase (EC 1.1.1.27), no gene assigned.
- L-Serine ⇌ H2O + Dehydroalanine in the cytosol. L-Serine hydro-lyase (deaminating) (EC 4.3.1.17), no gene assigned.
- H2O + O-Succinyl-L-homoserine → NH3 + Succinate + H+ + 2-Oxobutyrate in the cytosol. O-Succinyl-L-homoserine succinate-lyase (adding cysteine) (EC 2.5.1.48, 4.2.99.9), no gene assigned.
- L-Methionine S-oxide + trdrd → H2O + L-Methionine + trdox in the cytosol. L-methionine:oxidized-thioredoxin S-oxidoreductase (EC 1.8.4.13, 1.8.4.14), no gene assigned.
- H2S2O3 + O-Acetyl-L-homoserine + trdrd → Acetate + Sulfite + Homocysteine + trdox in the cytosol. O-Acetyl-L-homoserine acetate-lyase (adding methanethiol) (EC 2.5.1.49), no gene assigned.
- H2O + L-Cysteate → NH3 + Pyruvate + Sulfite in the cytosol. L-cysteate bisulfite-lyase (deaminating) (EC 4.4.1.25), no gene assigned.